Path2Models BMID000000140768: Glycosaminoglycan degradation
Organism: Streptomyces griseus subsp. griseus (strain JCM 4626 / NBRC 13350)
4 reactions and 3 genes.
The model assigns no subsystems; reactions are grouped by the KEGG pathway of their KEGG reaction, so a group may be only a fragment of its pathway. Arrows are two-way because the pipeline did not curate directions.

1. MNXR17586_i, EC 3.2.1.35
   H2O + MNXM9283 <=> N-Acetylgalactosamine + MNXM9321  (intracellular)
   Genes: SGR_4877
   KEGG R07824

2. MNXR60523_i, EC 3.2.1.35
   H2O + MNXM7898 <=> MNXM9321 + N-Acetylgalactosamine 4-sulfate  (intracellular)
   Genes: SGR_4877
   KEGG R07825

3. R07809_c, EC 3.2.1.52
   H2O + MNXM9280 <=> N-acetyl-D-galactosamine + MNXM9325  (intracellular)
   Genes: SGR_2685 or SGR_4591
   KEGG R07809

4. R07810_c, EC 3.2.1.52
   H2O + MNXM7904 <=> N-acetyl-D-galactosamine + MNXM9325  (intracellular)
   Genes: SGR_2685 or SGR_4591
   KEGG R07810

Genes: SGR_4877, SGR_2685, SGR_4591